Path2Models BMID000000142316: Nitrotoluene degradation
Organism: Candidatus Methanomethylophilus alvus Mx1201
1 reaction and 4 genes.
The model assigns no subsystems; reactions are grouped by the KEGG pathway of their KEGG reaction, so a group may be only a fragment of its pathway. Arrows are two-way because the pipeline did not curate directions.

reaction | equation | compartment | EC | gene rule | PMID
R08034 | 2,4-Diamino-6-nitrotoluene ⇌ 2,4-Diamino-6-hydroxylaminotoluene | intracellular | 1.12.7.2, 1.12.99.6, 1.2.7.1, 1.2.7.4, 1.2.99.2, 2.1.1.245 | MMALV_RS05910 or MMALV_RS05915 or MMALV_RS05920 or MMALV_RS05925 | -

Genes: MMALV_RS05910, MMALV_RS05915, MMALV_RS05920, MMALV_RS05925